One subsystem of Mus musculus (SchroederLabWSU/ecMMU1868-TPS), a genome-scale metabolic model of Mus musculus: 484 reactions (part 1 of 3).

reaction | equation | compartment | EC | gene rule | PMID
Metabolism (Formation/Degradation) of AlaArgCys | Alanyl-Arginyl-Cysteine + 2 H2O + 0.912804 prot_standard → L-Alanine + L-Arginine + L-Cysteine | cytoplasm | - | - | -
Metabolism (Formation/Degradation) of AlaArgCys (reversible) | L-Alanine + L-Arginine + L-Cysteine + 0.912804 prot_standard → Alanyl-Arginyl-Cysteine + 2 H2O | cytoplasm | - | - | -
Metabolism (Formation/Degradation) of AlaArgGly (reversible) | L-Alanine + L-Arginine + Glycine + 0.912804 prot_standard → Alanyl-Arginyl-Glycine + 2 H2O | cytoplasm | - | - | -
Metabolism (Formation/Degradation) of AlaArgGly | Alanyl-Arginyl-Glycine + 2 H2O + 0.912804 prot_standard → L-Alanine + L-Arginine + Glycine | cytoplasm | - | - | -
Metabolism (Formation/Degradation) of AlaAsnLeu (reversible) | L-Alanine + L-Asparagine + L-Leucine + 0.912804 prot_standard → Alanyl-Asparaginyl-Leucine + 2 H2O | cytoplasm | - | - | -
Metabolism (Formation/Degradation) of AlaAsnLeu | Alanyl-Asparaginyl-Leucine + 2 H2O + 0.912804 prot_standard → L-Alanine + L-Asparagine + L-Leucine | cytoplasm | - | - | -
Metabolism (Formation/Degradation) of AlaGlyLys (reversible) | L-Alanine + Glycine + L-Lysine + 0.912804 prot_standard → Alanyl-Glycyl-Lysine + 2 H2O | cytoplasm | - | - | -
Metabolism (Formation/Degradation) of AlaGlyLys | Alanyl-Glycyl-Lysine + 2 H2O + 0.912804 prot_standard → L-Alanine + Glycine + L-Lysine | cytoplasm | - | - | -
Metabolism (Formation/Degradation) of AlaHisAla (reversible) | 2 L-Alanine + L-Histidine + 0.912804 prot_standard → Alanyl-Histidyl-Alanine + 2 H2O | cytoplasm | - | - | -
Metabolism (Formation/Degradation) of AlaHisAla | Alanyl-Histidyl-Alanine + 2 H2O + 0.912804 prot_standard → 2 L-Alanine + L-Histidine | cytoplasm | - | - | -
Metabolism (Formation/Degradation) of AlaLysThr (reversible) | L-Alanine + L-Lysine + 0.912804 prot_standard + L-Threonine → Alanyl-Lysine-Threonine + 2 H2O | cytoplasm | - | - | -
Metabolism (Formation/Degradation) of AlaLysThr | Alanyl-Lysine-Threonine + 2 H2O + 0.912804 prot_standard → L-Alanine + L-Lysine + L-Threonine | cytoplasm | - | - | -
Metabolism (Formation/Degradation) of ArgAlaPhe (reversible) | L-Alanine + L-Arginine + L-Phenylalanine + 0.912804 prot_standard → Arginyl-Alanine-Phenylalanine + 2 H2O | cytoplasm | - | - | -
Metabolism (Formation/Degradation) of ArgAlaPhe | Arginyl-Alanine-Phenylalanine + 2 H2O + 0.912804 prot_standard → L-Alanine + L-Arginine + L-Phenylalanine | cytoplasm | - | - | -
Metabolism (Formation/Degradation) of ArgAlaThr (reversible) | L-Alanine + L-Arginine + 0.912804 prot_standard + L-Threonine → Arginyl-Alanyl-Threonine + 2 H2O | cytoplasm | - | - | -
Metabolism (Formation/Degradation) of ArgAlaThr | Arginyl-Alanyl-Threonine + 2 H2O + 0.912804 prot_standard → L-Alanine + L-Arginine + L-Threonine | cytoplasm | - | - | -
Metabolism (Formation/Degradation) of AspAlaArg (reversible) | L-Alanine + L-Arginine + L-Aspartate + 0.912804 prot_standard → Asparaginyl-Alanyl-Arginine + 2 H2O | cytoplasm | - | - | -
Metabolism (Formation/Degradation) of AspAlaArg | Asparaginyl-Alanyl-Arginine + 2 H2O + 0.912804 prot_standard → L-Alanine + L-Arginine + L-Aspartate | cytoplasm | - | - | -
Metabolism (Formation/Degradation) of GluTrpAla (reversible) | L-Alanine + L-Glutamate + 0.912804 prot_standard + L-Tryptophan → Glutamyl-Tryptophanyl-Alanine + 2 H2O | cytoplasm | - | - | -
Metabolism (Formation/Degradation) of GluTrpAla | Glutamyl-Tryptophanyl-Alanine + 2 H2O + 0.912804 prot_standard → L-Alanine + L-Glutamate + L-Tryptophan | cytoplasm | - | - | -
Metabolism (Formation/Degradation) of HisGlnAla (reversible) | L-Alanine + L-Glutamine + L-Histidine + 0.912804 prot_standard → 2 H2O + Histidyl-Glutaminyl-Alanine | cytoplasm | - | - | -
Metabolism (Formation/Degradation) of HisGlnAla | 2 H2O + Histidyl-Glutaminyl-Alanine + 0.912804 prot_standard → L-Alanine + L-Glutamine + L-Histidine | cytoplasm | - | - | -
Metabolism (Formation/Degradation) of HisLysAla (reversible) | L-Alanine + L-Histidine + L-Lysine + 0.912804 prot_standard → 2 H2O + Histidyl-Lysyl-Alanine | cytoplasm | - | - | -
Metabolism (Formation/Degradation) of HisLysAla | 2 H2O + Histidyl-Lysyl-Alanine + 0.912804 prot_standard → L-Alanine + L-Histidine + L-Lysine | cytoplasm | - | - | -
Metabolism (Formation/Degradation) of LeuAlaArg (reversible) | L-Alanine + L-Arginine + L-Leucine + 0.912804 prot_standard → 2 H2O + Leucyl-Alanyl-Arginine | cytoplasm | - | - | -
Metabolism (Formation/Degradation) of LeuAlaArg | 2 H2O + Leucyl-Alanyl-Arginine + 0.912804 prot_standard → L-Alanine + L-Arginine + L-Leucine | cytoplasm | - | - | -
Metabolism (Formation/Degradation) of PheLysAla (reversible) | L-Alanine + L-Lysine + L-Phenylalanine + 0.912804 prot_standard → 2 H2O + Phenylalanyl-Lysyl-Alanine | cytoplasm | - | - | -
Metabolism (Formation/Degradation) of PheLysAla | 2 H2O + Phenylalanyl-Lysyl-Alanine + 0.912804 prot_standard → L-Alanine + L-Lysine + L-Phenylalanine | cytoplasm | - | - | -
Metabolism (Formation/Degradation) of SerArgAla (reversible) | L-Alanine + L-Arginine + 0.912804 prot_standard + L-Serine → 2 H2O + Seryl-Arginyl-Alanine | cytoplasm | - | - | -
Metabolism (Formation/Degradation) of SerArgAla | 2 H2O + 0.912804 prot_standard + Seryl-Arginyl-Alanine → L-Alanine + L-Arginine + L-Serine | cytoplasm | - | - | -
Metabolism (Formation/Degradation) of TrpAlaPro (reversible) | L-Alanine + L-Proline + 0.912804 prot_standard + L-Tryptophan → 2 H2O + Tryptophanyl-Alanyl-Proline | cytoplasm | - | - | -
Metabolism (Formation/Degradation) of TrpAlaPro | 2 H2O + 0.912804 prot_standard + Tryptophanyl-Alanyl-Proline → L-Alanine + L-Proline + L-Tryptophan | cytoplasm | - | - | -
Metabolism (Formation/Degradation) of TrpArgAla (reversible) | L-Alanine + L-Arginine + 0.912804 prot_standard + L-Tryptophan → 2 H2O + Tryptophanyl-Arginyl-Alanine | cytoplasm | - | - | -
Metabolism (Formation/Degradation) of TrpArgAla | 2 H2O + 0.912804 prot_standard + Tryptophanyl-Arginyl-Alanine → L-Alanine + L-Arginine + L-Tryptophan | cytoplasm | - | - | -
Metabolism (Formation/Degradation) of TyrAlaPhe (reversible) | L-Alanine + L-Phenylalanine + 0.912804 prot_standard + L-Tyrosine → 2 H2O + Tyrosyl-Alaninyl-Phenylalanine | cytoplasm | - | - | -
Metabolism (Formation/Degradation) of TyrAlaPhe | 2 H2O + 0.912804 prot_standard + Tyrosyl-Alaninyl-Phenylalanine → L-Alanine + L-Phenylalanine + L-Tyrosine | cytoplasm | - | - | -
Metabolism (Formation/Degradation) of TyrAla (reversible) | L-Alanine + 0.912804 prot_standard + L-Tyrosine → H2O + Tyrosyl-Alanine | cytoplasm | - | - | -
Metabolism (Formation/Degradation) of TyrAla | H2O + 0.912804 prot_standard + Tyrosyl-Alanine → L-Alanine + L-Tyrosine | cytoplasm | - | - | -
Metabolism (Formation/Degradation) of ArgtyrVal (reversible) | L-Arginine + 0.912804 prot_standard + L-Tyrosine + L-Valine → Argtyrval + 2 H2O | cytoplasm | - | - | -
Metabolism (Formation/Degradation) of ArgtyrVal | Argtyrval + 2 H2O + 0.912804 prot_standard → L-Arginine + L-Tyrosine + L-Valine | cytoplasm | - | - | -
Metabolism (Formation/Degradation) of ArgAlaAla | D-Alanyl-D-Alanine + L-Arginine + 0.912804 prot_standard → Arginyl-Alanyl-Alanine + H2O | cytoplasm | - | - | -
Metabolism (Formation/Degradation) of ArgAlaAla (reversible) | Arginyl-Alanyl-Alanine + H2O + 0.912804 prot_standard → D-Alanyl-D-Alanine + L-Arginine | cytoplasm | - | - | -
Metabolism (Formation/Degradation) of ArgArgLys (reversible) | 2 L-Arginine + L-Lysine + 0.912804 prot_standard → Arginyl-Arginyl-Lysine + 2 H2O | cytoplasm | - | - | -
Metabolism (Formation/Degradation) of ArgArgLys | Arginyl-Arginyl-Lysine + 2 H2O + 0.912804 prot_standard → 2 L-Arginine + L-Lysine | cytoplasm | - | - | -
Metabolism (Formation/Degradation) of ArgArgMet (reversible) | 2 L-Arginine + L-Methionine + 0.912804 prot_standard → Arginyl-Arginyl-Metheonine + 2 H2O | cytoplasm | - | - | -
Metabolism (Formation/Degradation) of ArgArgMet | Arginyl-Arginyl-Metheonine + 2 H2O + 0.912804 prot_standard → 2 L-Arginine + L-Methionine | cytoplasm | - | - | -
Metabolism (Formation/Degradation) of ArgArg (reversible) | 2 L-Arginine + 0.912804 prot_standard → Arginyl-Arginine + H2O | cytoplasm | - | - | -
Metabolism (Formation/Degradation) of ArgArg | Arginyl-Arginine + H2O + 0.912804 prot_standard → 2 L-Arginine | cytoplasm | - | - | -
Metabolism (Formation/Degradation) of ArgCysGly (reversible) | L-Arginine + L-Cysteine + Glycine + 0.912804 prot_standard → Arginyl-Cystinyl-Glycine + 2 H2O | cytoplasm | - | - | -
Metabolism (Formation/Degradation) of ArgCysGly | Arginyl-Cystinyl-Glycine + 2 H2O + 0.912804 prot_standard → L-Arginine + L-Cysteine + Glycine | cytoplasm | - | - | -
Metabolism (Formation/Degradation) of ArgCysSer (reversible) | L-Arginine + L-Cysteine + 0.912804 prot_standard + L-Serine → Arginyl-Cystinyl-Serine + 2 H2O | cytoplasm | - | - | -
Metabolism (Formation/Degradation) of ArgCysSer | Arginyl-Cystinyl-Serine + 2 H2O + 0.912804 prot_standard → L-Arginine + L-Cysteine + L-Serine | cytoplasm | - | - | -
Metabolism (Formation/Degradation) of ArgGluGlu (reversible) | L-Arginine + 2 L-Glutamate + 0.912804 prot_standard → Arginyl-Glutamyl-Glutamate + 2 H2O | cytoplasm | - | - | -
Metabolism (Formation/Degradation) of ArgGluGlu | Arginyl-Glutamyl-Glutamate + 2 H2O + 0.912804 prot_standard → L-Arginine + 2 L-Glutamate | cytoplasm | - | - | -
Metabolism (Formation/Degradation) of ArgGluPro (reversible) | L-Arginine + L-Glutamate + L-Proline + 0.912804 prot_standard → Arginyl-Glutamyl-Proline + 2 H2O | cytoplasm | - | - | -
Metabolism (Formation/Degradation) of ArgGluPro | Arginyl-Glutamyl-Proline + 2 H2O + 0.912804 prot_standard → L-Arginine + L-Glutamate + L-Proline | cytoplasm | - | - | -
Metabolism (Formation/Degradation) of ArgGlyGly | L-Arginine + Glycyl-Glycine + 0.912804 prot_standard → Arginyl-Glycyl-Glycine + H2O | cytoplasm | - | - | -
Metabolism (Formation/Degradation) of ArgGlyGly (reversible) | Arginyl-Glycyl-Glycine + H2O + 0.912804 prot_standard → L-Arginine + Glycyl-Glycine | cytoplasm | - | - | -
Metabolism (Formation/Degradation) of ArgHisThr (reversible) | L-Arginine + L-Histidine + 0.912804 prot_standard + L-Threonine → Arginyl-Histidyl-Threonine + 2 H2O | cytoplasm | - | - | -
Metabolism (Formation/Degradation) of ArgHisThr | Arginyl-Histidyl-Threonine + 2 H2O + 0.912804 prot_standard → L-Arginine + L-Histidine + L-Threonine | cytoplasm | - | - | -
Metabolism (Formation/Degradation) of ArgLeuPhe (reversible) | L-Arginine + L-Leucine + L-Phenylalanine + 0.912804 prot_standard → Arginyl-Leucyl-Phenylalanine + 2 H2O | cytoplasm | - | - | -
Metabolism (Formation/Degradation) of ArgLeuPhe | Arginyl-Leucyl-Phenylalanine + 2 H2O + 0.912804 prot_standard → L-Arginine + L-Leucine + L-Phenylalanine | cytoplasm | - | - | -
Metabolism (Formation/Degradation) of ArgLysAsp (reversible) | L-Arginine + L-Aspartate + L-Lysine + 0.912804 prot_standard → Arginyl-Lysyl-Aspartate + 2 H2O | cytoplasm | - | - | -
Metabolism (Formation/Degradation) of ArgLysAsp | Arginyl-Lysyl-Aspartate + 2 H2O + 0.912804 prot_standard → L-Arginine + L-Aspartate + L-Lysine | cytoplasm | - | - | -
Metabolism (Formation/Degradation) of ArgPheArg (reversible) | 2 L-Arginine + L-Phenylalanine + 0.912804 prot_standard → Arginyl-Phenylalanine-Arginine + 2 H2O | cytoplasm | - | - | -
Metabolism (Formation/Degradation) of ArgPheArg | Arginyl-Phenylalanine-Arginine + 2 H2O + 0.912804 prot_standard → 2 L-Arginine + L-Phenylalanine | cytoplasm | - | - | -
Metabolism (Formation/Degradation) of ArgProMet (reversible) | L-Arginine + L-Methionine + L-Proline + 0.912804 prot_standard → Arginyl-Prolyl-Methionine + 2 H2O | cytoplasm | - | - | -
Metabolism (Formation/Degradation) of ArgProMet | Arginyl-Prolyl-Methionine + 2 H2O + 0.912804 prot_standard → L-Arginine + L-Methionine + L-Proline | cytoplasm | - | - | -
Metabolism (Formation/Degradation) of ArgProThr (reversible) | L-Arginine + L-Proline + 0.912804 prot_standard + L-Threonine → Arginyl-Prolyl-Threonine + 2 H2O | cytoplasm | - | - | -
Metabolism (Formation/Degradation) of ArgProThr | Arginyl-Prolyl-Threonine + 2 H2O + 0.912804 prot_standard → L-Arginine + L-Proline + L-Threonine | cytoplasm | - | - | -
Metabolism (Formation/Degradation) of ArgSerSer (reversible) | L-Arginine + 0.912804 prot_standard + 2 L-Serine → Arginyl-Seryl-Serine + 2 H2O | cytoplasm | - | - | -
Metabolism (Formation/Degradation) of ArgSerSer | Arginyl-Seryl-Serine + 2 H2O + 0.912804 prot_standard → L-Arginine + 2 L-Serine | cytoplasm | - | - | -
Metabolism (Formation/Degradation) of ArgValCys (reversible) | L-Arginine + L-Cysteine + 0.912804 prot_standard + L-Valine → Arginyl-Valyl-Cysteine + 2 H2O | cytoplasm | - | - | -
Metabolism (Formation/Degradation) of ArgValCys | Arginyl-Valyl-Cysteine + 2 H2O + 0.912804 prot_standard → L-Arginine + L-Cysteine + L-Valine | cytoplasm | - | - | -
Metabolism (Formation/Degradation) of ArgValTrp (reversible) | L-Arginine + 0.912804 prot_standard + L-Tryptophan + L-Valine → Arginyl-Valyl-Tryptophan + 2 H2O | cytoplasm | - | - | -
Metabolism (Formation/Degradation) of ArgValTrp | Arginyl-Valyl-Tryptophan + 2 H2O + 0.912804 prot_standard → L-Arginine + L-Tryptophan + L-Valine | cytoplasm | - | - | -
Metabolism (Formation/Degradation) of AsnAsnArg (reversible) | L-Arginine + 2 L-Asparagine + 0.912804 prot_standard → Asparaginyl-Asparaginyl-Arginine + 2 H2O | cytoplasm | - | - | -
Metabolism (Formation/Degradation) of AsnAsnArg | Asparaginyl-Asparaginyl-Arginine + 2 H2O + 0.912804 prot_standard → L-Arginine + 2 L-Asparagine | cytoplasm | - | - | -
Metabolism (Formation/Degradation) of GluArgLeu (reversible) | L-Arginine + L-Glutamate + L-Leucine + 0.912804 prot_standard → Glutaminyl-Arginyl-Leucine + 2 H2O | cytoplasm | - | - | -
Metabolism (Formation/Degradation) of GluArgLeu | Glutaminyl-Arginyl-Leucine + 2 H2O + 0.912804 prot_standard → L-Arginine + L-Glutamate + L-Leucine | cytoplasm | - | - | -
Metabolism (Formation/Degradation) of HisArgCys (reversible) | L-Arginine + L-Cysteine + L-Histidine + 0.912804 prot_standard → 2 H2O + Histidyl-Arginyl-Cysteine | cytoplasm | - | - | -
Metabolism (Formation/Degradation) of HisArgCys | 2 H2O + Histidyl-Arginyl-Cysteine + 0.912804 prot_standard → L-Arginine + L-Cysteine + L-Histidine | cytoplasm | - | - | -
Metabolism (Formation/Degradation) of HisArgSer (reversible) | L-Arginine + L-Histidine + 0.912804 prot_standard + L-Serine → 2 H2O + Histidyl-Arginyl-Serine | cytoplasm | - | - | -
Metabolism (Formation/Degradation) of HisArgSer | 2 H2O + Histidyl-Arginyl-Serine + 0.912804 prot_standard → L-Arginine + L-Histidine + L-Serine | cytoplasm | - | - | -
Metabolism (Formation/Degradation) of HisPheArg (reversible) | L-Arginine + L-Histidine + L-Phenylalanine + 0.912804 prot_standard → 2 H2O + Histidyl-Phenylalanyl-Arginine | cytoplasm | - | - | -
Metabolism (Formation/Degradation) of HisPheArg | 2 H2O + Histidyl-Phenylalanyl-Arginine + 0.912804 prot_standard → L-Arginine + L-Histidine + L-Phenylalanine | cytoplasm | - | - | -
Metabolism (Formation/Degradation) of IleArgIle (reversible) | L-Arginine + 2 L-Isoleucine + 0.912804 prot_standard → 2 H2O + Isoleucyl-Arginyl-Isoleucine | cytoplasm | - | - | -
Metabolism (Formation/Degradation) of IleArgIle | 2 H2O + Isoleucyl-Arginyl-Isoleucine + 0.912804 prot_standard → L-Arginine + 2 L-Isoleucine | cytoplasm | - | - | -
Metabolism (Formation/Degradation) of IleGlyArg (reversible) | L-Arginine + Glycine + L-Isoleucine + 0.912804 prot_standard → 2 H2O + Isolecyl-Glycyl-Arginine | cytoplasm | - | - | -
Metabolism (Formation/Degradation) of IleGlyArg | 2 H2O + Isolecyl-Glycyl-Arginine + 0.912804 prot_standard → L-Arginine + Glycine + L-Isoleucine | cytoplasm | - | - | -
Metabolism (Formation/Degradation) of IleSerArg (reversible) | L-Arginine + L-Isoleucine + 0.912804 prot_standard + L-Serine → 2 H2O + Isolecyl-Seryl-Arginine | cytoplasm | - | - | -
Metabolism (Formation/Degradation) of IleSerArg | 2 H2O + Isolecyl-Seryl-Arginine + 0.912804 prot_standard → L-Arginine + L-Isoleucine + L-Serine | cytoplasm | - | - | -
Metabolism (Formation/Degradation) of LeuProArg (reversible) | L-Arginine + L-Leucine + L-Proline + 0.912804 prot_standard → 2 H2O + Leucyl-Prolyl-Arginine | cytoplasm | - | - | -
Metabolism (Formation/Degradation) of LeuProArg | 2 H2O + Leucyl-Prolyl-Arginine + 0.912804 prot_standard → L-Arginine + L-Leucine + L-Proline | cytoplasm | - | - | -
Metabolism (Formation/Degradation) of LeuTrpArg (reversible) | L-Arginine + L-Leucine + 0.912804 prot_standard + L-Tryptophan → 2 H2O + Leucyl-Tryptophanyl-Arginine | cytoplasm | - | - | -
Metabolism (Formation/Degradation) of LeuTrpArg | 2 H2O + Leucyl-Tryptophanyl-Arginine + 0.912804 prot_standard → L-Arginine + L-Leucine + L-Tryptophan | cytoplasm | - | - | -
Metabolism (Formation/Degradation) of LysArgLeu (reversible) | L-Arginine + L-Leucine + L-Lysine + 0.912804 prot_standard → 2 H2O + H+ + Lysyl-Arginyl-Leucine | cytoplasm | - | - | -
Metabolism (Formation/Degradation) of LysArgLeu | 2 H2O + H+ + Lysyl-Arginyl-Leucine + 0.912804 prot_standard → L-Arginine + L-Leucine + L-Lysine | cytoplasm | - | - | -
Metabolism (Formation/Degradation) of LysTrpArg (reversible) | L-Arginine + L-Lysine + 0.912804 prot_standard + L-Tryptophan → 2 H2O + Lysyl-Tryptophanyl-Arginine | cytoplasm | - | - | -
Metabolism (Formation/Degradation) of LysTrpArg | 2 H2O + Lysyl-Tryptophanyl-Arginine + 0.912804 prot_standard → L-Arginine + L-Lysine + L-Tryptophan | cytoplasm | - | - | -
Metabolism (Formation/Degradation) of MetArgLeu (reversible) | L-Arginine + L-Leucine + L-Methionine + 0.912804 prot_standard → 2 H2O + Methionyl-Arginyl-Leucine | cytoplasm | - | - | -
Metabolism (Formation/Degradation) of MetArgLeu | 2 H2O + Methionyl-Arginyl-Leucine + 0.912804 prot_standard → L-Arginine + L-Leucine + L-Methionine | cytoplasm | - | - | -
Metabolism (Formation/Degradation) of MetGlyArg (reversible) | L-Arginine + Glycine + L-Methionine + 0.912804 prot_standard → 2 H2O + Methionyl-Glycyl-Arginine | cytoplasm | - | - | -
Metabolism (Formation/Degradation) of MetGlyArg | 2 H2O + Methionyl-Glycyl-Arginine + 0.912804 prot_standard → L-Arginine + Glycine + L-Methionine | cytoplasm | - | - | -
Metabolism (Formation/Degradation) of MetPheArg (reversible) | L-Arginine + L-Methionine + L-Phenylalanine + 0.912804 prot_standard → 2 H2O + Methionyl-Phenylalanyl-Arginine | cytoplasm | - | - | -
Metabolism (Formation/Degradation) of MetPheArg | 2 H2O + Methionyl-Phenylalanyl-Arginine + 0.912804 prot_standard → L-Arginine + L-Methionine + L-Phenylalanine | cytoplasm | - | - | -
Metabolism (Formation/Degradation) of PheProArg (reversible) | L-Arginine + L-Phenylalanine + L-Proline + 0.912804 prot_standard → 2 H2O + Phenylalanyl-Prolyl-Arginine | cytoplasm | - | - | -
Metabolism (Formation/Degradation) of PheProArg | 2 H2O + Phenylalanyl-Prolyl-Arginine + 0.912804 prot_standard → L-Arginine + L-Phenylalanine + L-Proline | cytoplasm | - | - | -
Metabolism (Formation/Degradation) of ProArgAsp (reversible) | L-Arginine + L-Aspartate + L-Proline + 0.912804 prot_standard → 2 H2O + Prolyl-Arginyl-Aspartate | cytoplasm | - | - | -
Metabolism (Formation/Degradation) of ProArgAsp | 2 H2O + Prolyl-Arginyl-Aspartate + 0.912804 prot_standard → L-Arginine + L-Aspartate + L-Proline | cytoplasm | - | - | -
Metabolism (Formation/Degradation) of ProArgCys (reversible) | L-Arginine + L-Cysteine + L-Proline + 0.912804 prot_standard → 2 H2O + Prolyl-Arginyl-Cysteine | cytoplasm | - | - | -
Metabolism (Formation/Degradation) of ProArgCys | 2 H2O + Prolyl-Arginyl-Cysteine + 0.912804 prot_standard → L-Arginine + L-Cysteine + L-Proline | cytoplasm | - | - | -
Metabolism (Formation/Degradation) of ProLeuArg (reversible) | L-Arginine + L-Leucine + L-Proline + 0.912804 prot_standard → 2 H2O + Prolyl-Leucyl-Arginine | cytoplasm | - | - | -
Metabolism (Formation/Degradation) of ProLeuArg | 2 H2O + Prolyl-Leucyl-Arginine + 0.912804 prot_standard → L-Arginine + L-Leucine + L-Proline | cytoplasm | - | - | -
Metabolism (Formation/Degradation) of ProProArg (reversible) | L-Arginine + 2 L-Proline + 0.912804 prot_standard → 2 H2O + Prolyl-Prolyl-Arginine | cytoplasm | - | - | -
Metabolism (Formation/Degradation) of ProProArg | 2 H2O + Prolyl-Prolyl-Arginine + 0.912804 prot_standard → L-Arginine + 2 L-Proline | cytoplasm | - | - | -
Metabolism (Formation/Degradation) of SerArgTrp (reversible) | L-Arginine + 0.912804 prot_standard + L-Serine + L-Tryptophan → 2 H2O + Seryl-Arginyl-Tryptophan | cytoplasm | - | - | -
Metabolism (Formation/Degradation) of SerArgTrp | 2 H2O + 0.912804 prot_standard + Seryl-Arginyl-Tryptophan → L-Arginine + L-Serine + L-Tryptophan | cytoplasm | - | - | -
Metabolism (Formation/Degradation) of SerCysArg (reversible) | L-Arginine + L-Cysteine + 0.912804 prot_standard + L-Serine → 2 H2O + Seryl-Cysteinyl-Arginine | cytoplasm | - | - | -
Metabolism (Formation/Degradation) of SerCysArg | 2 H2O + 0.912804 prot_standard + Seryl-Cysteinyl-Arginine → L-Arginine + L-Cysteine + L-Serine | cytoplasm | - | - | -
Metabolism (Formation/Degradation) of ThrArgtyr (reversible) | L-Arginine + 0.912804 prot_standard + L-Threonine + L-Tyrosine → 2 H2O + Threonyl-Arginyl-Tyrosine | cytoplasm | - | - | -
Metabolism (Formation/Degradation) of ThrArgtyr | 2 H2O + 0.912804 prot_standard + Threonyl-Arginyl-Tyrosine → L-Arginine + L-Threonine + L-Tyrosine | cytoplasm | - | - | -
Metabolism (Formation/Degradation) of ThrIleArg (reversible) | L-Arginine + L-Isoleucine + 0.912804 prot_standard + L-Threonine → 2 H2O + Threonyl-Isoleucyl-Arginine | cytoplasm | - | - | -
Metabolism (Formation/Degradation) of ThrIleArg | 2 H2O + 0.912804 prot_standard + Threonyl-Isoleucyl-Arginine → L-Arginine + L-Isoleucine + L-Threonine | cytoplasm | - | - | -
Metabolism (Formation/Degradation) of ThrMetArg (reversible) | L-Arginine + L-Methionine + 0.912804 prot_standard + L-Threonine → 2 H2O + Threonyl-Methionyl-Arginine | cytoplasm | - | - | -
Metabolism (Formation/Degradation) of ThrMetArg | 2 H2O + 0.912804 prot_standard + Threonyl-Methionyl-Arginine → L-Arginine + L-Methionine + L-Threonine | cytoplasm | - | - | -
Metabolism (Formation/Degradation) of ThrPheArg (reversible) | L-Arginine + L-Phenylalanine + 0.912804 prot_standard + L-Threonine → 2 H2O + Threonyl-Phenylalanyl-Arginine | cytoplasm | - | - | -
Metabolism (Formation/Degradation) of ThrPheArg | 2 H2O + 0.912804 prot_standard + Threonyl-Phenylalanyl-Arginine → L-Arginine + L-Phenylalanine + L-Threonine | cytoplasm | - | - | -
Metabolism (Formation/Degradation) of ThrSerArg (reversible) | L-Arginine + 0.912804 prot_standard + L-Serine + L-Threonine → 2 H2O + Threonyl-Seryl-Arginine | cytoplasm | - | - | -
Metabolism (Formation/Degradation) of ThrSerArg | 2 H2O + 0.912804 prot_standard + Threonyl-Seryl-Arginine → L-Arginine + L-Serine + L-Threonine | cytoplasm | - | - | -
Metabolism (Formation/Degradation) of ThrThrArg (reversible) | L-Arginine + 0.912804 prot_standard + 2 L-Threonine → 2 H2O + Threonyl-Threonyl-Arginine | cytoplasm | - | - | -
Metabolism (Formation/Degradation) of ThrThrArg | 2 H2O + 0.912804 prot_standard + Threonyl-Threonyl-Arginine → L-Arginine + 2 L-Threonine | cytoplasm | - | - | -
Metabolism (Formation/Degradation) of TrpMetArg (reversible) | L-Arginine + L-Methionine + 0.912804 prot_standard + L-Tryptophan → 2 H2O + Tryptophanyl-Methionyl-Arginine | cytoplasm | - | - | -
Metabolism (Formation/Degradation) of TrpMetArg | 2 H2O + 0.912804 prot_standard + Tryptophanyl-Methionyl-Arginine → L-Arginine + L-Methionine + L-Tryptophan | cytoplasm | - | - | -
Metabolism (Formation/Degradation) of TyrArgGlu (reversible) | L-Arginine + L-Glutamate + 0.912804 prot_standard + L-Tyrosine → 2 H2O + Tyrosyl-Arginyl-Glutamate | cytoplasm | - | - | -
Metabolism (Formation/Degradation) of TyrArgGlu | 2 H2O + 0.912804 prot_standard + Tyrosyl-Arginyl-Glutamate → L-Arginine + L-Glutamate + L-Tyrosine | cytoplasm | - | - | -
Metabolism (Formation/Degradation) of TyrArgSer (reversible) | L-Arginine + 0.912804 prot_standard + L-Serine + L-Tyrosine → 2 H2O + Tyrosyl-Arginyl-Serine | cytoplasm | - | - | -
Metabolism (Formation/Degradation) of TyrArgSer | 2 H2O + 0.912804 prot_standard + Tyrosyl-Arginyl-Serine → L-Arginine + L-Serine + L-Tyrosine | cytoplasm | - | - | -
Metabolism (Formation/Degradation) of TyrAspArg (reversible) | L-Arginine + L-Aspartate + 0.912804 prot_standard + L-Tyrosine → 2 H2O + Tyrosyl-Aspartyl-Arginine | cytoplasm | - | - | -
Metabolism (Formation/Degradation) of TyrAspArg | 2 H2O + 0.912804 prot_standard + Tyrosyl-Aspartyl-Arginine → L-Arginine + L-Aspartate + L-Tyrosine | cytoplasm | - | - | -
Metabolism (Formation/Degradation) of TyrLeuArg (reversible) | L-Arginine + L-Leucine + 0.912804 prot_standard + L-Tyrosine → 2 H2O + Tyrosyl-Leucyl-Arginine | cytoplasm | - | - | -
Metabolism (Formation/Degradation) of TyrLeuArg | 2 H2O + 0.912804 prot_standard + Tyrosyl-Leucyl-Arginine → L-Arginine + L-Leucine + L-Tyrosine | cytoplasm | - | - | -
Metabolism (Formation/Degradation) of ValArgGly (reversible) | L-Arginine + Glycine + 0.912804 prot_standard + L-Valine → 2 H2O + Valyl-Arginyl-Glycine | cytoplasm | - | - | -
Metabolism (Formation/Degradation) of ValArgGly | 2 H2O + 0.912804 prot_standard + Valyl-Arginyl-Glycine → L-Arginine + Glycine + L-Valine | cytoplasm | - | - | -
Metabolism (Formation/Degradation) of ValPheArg (reversible) | L-Arginine + L-Phenylalanine + 0.912804 prot_standard + L-Valine → 2 H2O + Valyl-Phenylalanyl-Arginine | cytoplasm | - | - | -
Metabolism (Formation/Degradation) of ValPheArg | 2 H2O + 0.912804 prot_standard + Valyl-Phenylalanyl-Arginine → L-Arginine + L-Phenylalanine + L-Valine | cytoplasm | - | - | -
Metabolism (Formation/Degradation) of ValSerArg (reversible) | L-Arginine + 0.912804 prot_standard + L-Serine + L-Valine → 2 H2O + Valyl-Seryl-Arginine | cytoplasm | - | - | -
Metabolism (Formation/Degradation) of ValSerArg | 2 H2O + 0.912804 prot_standard + Valyl-Seryl-Arginine → L-Arginine + L-Serine + L-Valine | cytoplasm | - | - | -
Metabolism (Formation/Degradation) of CysSerMet (reversible) | L-Cysteine + L-Methionine + 0.912804 prot_standard + L-Serine → Cystyl-Seryl-Methionine + 2 H2O | cytoplasm | - | - | -
Metabolism (Formation/Degradation) of CysSerMet | Cystyl-Seryl-Methionine + 2 H2O + 0.912804 prot_standard → L-Cysteine + L-Methionine + L-Serine | cytoplasm | - | - | -
Metabolism (Formation/Degradation) of AsnCysCys (reversible) | L-Asparagine + 2 L-Cysteine + 0.912804 prot_standard → Asparaginyl-Cysteinyl-Cysteine + 2 H2O | cytoplasm | - | - | -
Metabolism (Formation/Degradation) of AsnCysCys | Asparaginyl-Cysteinyl-Cysteine + 2 H2O + 0.912804 prot_standard → L-Asparagine + 2 L-Cysteine | cytoplasm | - | - | -
Metabolism (Formation/Degradation) of AsnMetPro (reversible) | L-Asparagine + L-Methionine + L-Proline + 0.912804 prot_standard → Asparaginyl-Methionyl-Proline + 2 H2O | cytoplasm | - | - | -
Metabolism (Formation/Degradation) of AsnMetPro | Asparaginyl-Methionyl-Proline + 2 H2O + 0.912804 prot_standard → L-Asparagine + L-Methionine + L-Proline | cytoplasm | - | - | -
Metabolism (Formation/Degradation) of AsnPheAsp (reversible) | L-Asparagine + L-Aspartate + L-Phenylalanine + 0.912804 prot_standard → Asparaginyl-Phenylalanyl-Aspartate + 2 H2O | cytoplasm | - | - | -
Metabolism (Formation/Degradation) of AsnPheAsp | Asparaginyl-Phenylalanyl-Aspartate + 2 H2O + 0.912804 prot_standard → L-Asparagine + L-Aspartate + L-Phenylalanine | cytoplasm | - | - | -
Metabolism (Formation/Degradation) of AsnPheCys (reversible) | L-Asparagine + L-Cysteine + L-Phenylalanine + 0.912804 prot_standard → Asparaginyl-Phenylalanyl-Cysteine + 2 H2O | cytoplasm | - | - | -
Metabolism (Formation/Degradation) of AsnPheCys | Asparaginyl-Phenylalanyl-Cysteine + 2 H2O + 0.912804 prot_standard → L-Asparagine + L-Cysteine + L-Phenylalanine | cytoplasm | - | - | -
Metabolism (Formation/Degradation) of AsntyrGly (reversible) | L-Asparagine + Glycine + 0.912804 prot_standard + L-Tyrosine → Asparaginyl-Tyrosyl-Glycine + 2 H2O | cytoplasm | - | - | -
Metabolism (Formation/Degradation) of AsntyrGly | Asparaginyl-Tyrosyl-Glycine + 2 H2O + 0.912804 prot_standard → L-Asparagine + Glycine + L-Tyrosine | cytoplasm | - | - | -
Metabolism (Formation/Degradation) of AsntyrPhe (reversible) | L-Asparagine + L-Phenylalanine + 0.912804 prot_standard + L-Tyrosine → Asparaginyl-Tyrosyl-Phenylalanine + 2 H2O | cytoplasm | - | - | -

Subsystem: Peptide metabolism